A KEGG organism pathway
Organism: Candidatus Protofrankia datiscae (Prokaryotes > Bacteria > Actinomycetota > Protofrankia)
Derived from the reference map by orthology, which does not show that the pathway is active here.

## Reaction sequence 1
1) beta-D-Glucose 6-phosphate => D-Glucono-1,5-lactone 6-phosphate. beta-D-Glucose 6-phosphate + NADP+ <=> D-Glucono-1,5-lactone 6-phosphate + NADPH + H+ (R02736, EC 1.1.1.363, 1.1.1.49). Catalysed by glucose-6-phosphate 1-dehydrogenase: FsymDg_1706. Alternatively: beta-D-Glucose 6-phosphate + NAD+ <=> D-Glucono-1,5-lactone 6-phosphate + NADH + H+ (R10907, EC 1.1.1.363). Catalysed by glucose-6-phosphate 1-dehydrogenase: FsymDg_1706.
2) D-Glucono-1,5-lactone 6-phosphate => 6-Phospho-D-gluconate. D-Glucono-1,5-lactone 6-phosphate + H2O <=> 6-Phospho-D-gluconate (R02035, EC 3.1.1.31). Catalysed by 6-phosphogluconolactonase: FsymDg_1704.
3) 6-Phospho-D-gluconate => D-Ribulose 5-phosphate. 6-Phospho-D-gluconate + NADP+ <=> D-Ribulose 5-phosphate + CO2 + NADPH + H+ (R01528, EC 1.1.1.44). Catalysed by 6-phosphogluconate dehydrogenase: FsymDg_1326. Alternatively: 6-Phospho-D-gluconate + NAD+ <=> D-Ribulose 5-phosphate + CO2 + NADH + H+ (R10221, EC 1.1.1.343). Catalysed by 6-phosphogluconate dehydrogenase: FsymDg_1326.
4) D-Ribulose 5-phosphate <=> D-Xylulose 5-phosphate (R01529, EC 5.1.3.1). Catalysed by ribulose-phosphate 3-epimerase: FsymDg_3301.
5) From the product of step 3: D-Ribulose 5-phosphate <=> D-Ribose 5-phosphate. D-Ribose 5-phosphate <=> D-Ribulose 5-phosphate (R01056, EC 5.3.1.6). Catalysed by ribose 5-phosphate isomerase B: FsymDg_1500, FsymDg_1902.
6) D-Ribose 5-phosphate + D-Xylulose 5-phosphate <=> Sedoheptulose 7-phosphate + D-Glyceraldehyde 3-phosphate. Sedoheptulose 7-phosphate + D-Glyceraldehyde 3-phosphate <=> D-Ribose 5-phosphate + D-Xylulose 5-phosphate (R01641, EC 2.2.1.1). Catalysed by transketolase: FsymDg_1639, FsymDg_2441.
7) Sedoheptulose 7-phosphate + D-Glyceraldehyde 3-phosphate <=> D-Erythrose 4-phosphate + D-Fructose 6-phosphate (R08575, EC 2.2.1.2). Catalysed by transaldolase: FsymDg_1707.
8) D-Erythrose 4-phosphate + D-Xylulose 5-phosphate <=> D-Fructose 6-phosphate + D-Glyceraldehyde 3-phosphate. D-Fructose 6-phosphate + D-Glyceraldehyde 3-phosphate <=> D-Erythrose 4-phosphate + D-Xylulose 5-phosphate (R01067, EC 2.2.1.1). Catalysed by transketolase: FsymDg_1639, FsymDg_2441.
9) D-Fructose 6-phosphate <=> alpha-D-Glucose 6-phosphate. alpha-D-Glucose 6-phosphate <=> D-Fructose 6-phosphate (R13199, EC 5.3.1.9). Catalysed by glucose-6-phosphate isomerase: FsymDg_4480.
10) alpha-D-Glucose 6-phosphate <=> beta-D-Glucose 6-phosphate (R02739, EC 5.3.1.9). Catalysed by glucose-6-phosphate isomerase: FsymDg_4480.

## Reaction sequence 2
1) alpha-D-Glucose => alpha-D-Glucose 6-phosphate. ATP + alpha-D-Glucose <=> ADP + alpha-D-Glucose 6-phosphate (R01786, EC 2.7.1.2). Catalysed by glucokinase: FsymDg_3153. Alternatively: Polyphosphate + alpha-D-Glucose <=> Polyphosphate + alpha-D-Glucose 6-phosphate (R02189, EC 2.7.1.63). Catalysed by polyphosphate glucokinase: FsymDg_3584.
2) alpha-D-Glucose 6-phosphate <=> D-Fructose 6-phosphate. Reaction R13199 (FsymDg_4480), as in step 9 of reaction sequence 1.
3) D-Fructose 6-phosphate => D-Fructose 1,6-bisphosphate. ATP + D-Fructose 6-phosphate <=> ADP + D-Fructose 1,6-bisphosphate (R00756, EC 2.7.1.11). Catalysed by 6-phosphofructokinase 1: FsymDg_4192; ATP-dependent phosphofructokinase / diphosphate-dependent phosphofructokinase: FsymDg_3146.
4) D-Fructose 1,6-bisphosphate <=> Glycerone phosphate + D-Glyceraldehyde 3-phosphate (R01068, EC 4.1.2.13). Catalysed by fructose-bisphosphate aldolase, class II: FsymDg_0609.
5) Glycerone phosphate <=> D-Glyceraldehyde 3-phosphate. D-Glyceraldehyde 3-phosphate <=> Glycerone phosphate (R01015, EC 5.3.1.1). Catalysed by triosephosphate isomerase (TIM): FsymDg_1699.
6) D-Glyceraldehyde 3-phosphate <=> 3-Phospho-D-glyceroyl phosphate. D-Glyceraldehyde 3-phosphate + Orthophosphate + NAD+ <=> 3-Phospho-D-glyceroyl phosphate + NADH + H+ (R01061, EC 1.2.1.12). Catalysed by glyceraldehyde 3-phosphate dehydrogenase (phosphorylating): FsymDg_1697.
7) 3-Phospho-D-glyceroyl phosphate <=> 3-Phospho-D-glycerate. ATP + 3-Phospho-D-glycerate <=> ADP + 3-Phospho-D-glyceroyl phosphate (R01512, EC 2.7.2.3). Catalysed by phosphoglycerate kinase: FsymDg_1698.
8) 3-Phospho-D-glycerate <=> 2-Phospho-D-glycerate. 2-Phospho-D-glycerate <=> 3-Phospho-D-glycerate (R01518, EC 5.4.2.11). Catalysed by 2,3-bisphosphoglycerate-dependent phosphoglycerate mutase: FsymDg_4069.
9) 2-Phospho-D-glycerate <=> Phosphoenolpyruvate. 2-Phospho-D-glycerate <=> Phosphoenolpyruvate + H2O (R00658, EC 4.2.1.11). Catalysed by enolase 1/2/3: FsymDg_0755.
10) Phosphoenolpyruvate => Pyruvate. ATP + Pyruvate <=> ADP + Phosphoenolpyruvate (R00200, EC 2.7.1.40). Catalysed by pyruvate kinase: FsymDg_1753.

## Reaction sequence 3
1) Acetyl-CoA + Oxaloacetate <=> Citrate. Citrate + CoA <=> Acetyl-CoA + H2O + Oxaloacetate (R00351, EC 2.3.3.1). Catalysed by citrate synthase: FsymDg_0251, FsymDg_0253.
2) Citrate => Isocitrate. Citrate <=> cis-Aconitate + H2O (R01325, EC 4.2.1.3). Catalysed by aconitate hydratase A / 2-methylisocitrate dehydratase: FsymDg_2171. Then: Isocitrate <=> cis-Aconitate + H2O (R01900, EC 4.2.1.3). Catalysed by aconitate hydratase A / 2-methylisocitrate dehydratase: FsymDg_2171. Alternatively: Citrate <=> Isocitrate (R01324, EC 4.2.1.3). Catalysed by aconitate hydratase A / 2-methylisocitrate dehydratase: FsymDg_2171.
3) Isocitrate => 2-Oxoglutarate. Isocitrate + NADP+ <=> Oxalosuccinate + NADPH + H+ (R01899, EC 1.1.1.42). Catalysed by isocitrate dehydrogenase: FsymDg_1919. Then: Oxalosuccinate <=> 2-Oxoglutarate + CO2 (R00268, EC 1.1.1.42). Catalysed by isocitrate dehydrogenase: FsymDg_1919. Alternatively: Isocitrate + NADP+ <=> 2-Oxoglutarate + CO2 + NADPH + H+ (R00267, EC 1.1.1.42). Catalysed by isocitrate dehydrogenase: FsymDg_1919.
4) 2-Oxoglutarate + Enzyme N6-(lipoyl)lysine => [Dihydrolipoyllysine-residue succinyltransferase] S-succinyldihydrolipoyllysine. 2-Oxoglutarate + Thiamin diphosphate <=> 3-Carboxy-1-hydroxypropyl-ThPP + CO2 (R00621, EC 1.2.4.2). Catalysed by multifunctional 2-oxoglutarate metabolism enzyme: FsymDg_0989. Then: 3-Carboxy-1-hydroxypropyl-ThPP + Enzyme N6-(lipoyl)lysine <=> [Dihydrolipoyllysine-residue succinyltransferase] S-succinyldihydrolipoyllysine + Thiamin diphosphate (R03316, EC 1.2.4.2). Catalysed by multifunctional 2-oxoglutarate metabolism enzyme: FsymDg_0989. Alternatively: 2-Oxoglutarate + Enzyme N6-(lipoyl)lysine <=> [Dihydrolipoyllysine-residue succinyltransferase] S-succinyldihydrolipoyllysine + CO2 (R01700, EC 1.2.4.2). Catalysed by multifunctional 2-oxoglutarate metabolism enzyme: FsymDg_0989.
5) [Dihydrolipoyllysine-residue succinyltransferase] S-succinyldihydrolipoyllysine => Succinyl-CoA + Enzyme N6-(dihydrolipoyl)lysine. Succinyl-CoA + Enzyme N6-(dihydrolipoyl)lysine <=> CoA + [Dihydrolipoyllysine-residue succinyltransferase] S-succinyldihydrolipoyllysine (R02570, EC 2.3.1.61). Catalysed by multifunctional 2-oxoglutarate metabolism enzyme: FsymDg_0989.
6) Enzyme N6-(dihydrolipoyl)lysine => Enzyme N6-(lipoyl)lysine. Enzyme N6-(dihydrolipoyl)lysine + NAD+ <=> Enzyme N6-(lipoyl)lysine + NADH + H+ (R07618, EC 1.8.1.4). Catalysed by dihydrolipoyl dehydrogenase: FsymDg_3218.
  Alternative to steps 4-5: 2-Oxoglutarate <=> Succinyl-CoA. 2 Reduced ferredoxin + Succinyl-CoA + CO2 + 2 H+ <=> 2 Oxidized ferredoxin + 2-Oxoglutarate + CoA (R01197, EC 1.2.7.11, 1.2.7.3). Catalysed by 2-oxoglutarate/2-oxoacid ferredoxin oxidoreductase subunit alpha: FsymDg_2808, FsymDg_3990; 2-oxoglutarate/2-oxoacid ferredoxin oxidoreductase subunit beta: FsymDg_2807, FsymDg_3991.
7) Succinyl-CoA <=> Succinate. ATP + Succinate + CoA <=> ADP + Orthophosphate + Succinyl-CoA (R00405, EC 6.2.1.5). Catalysed by succinyl-CoA synthetase alpha subunit: FsymDg_3893; succinyl-CoA synthetase beta subunit: FsymDg_3894.
8) Succinate <=> Fumarate. Quinone + Succinate <=> Hydroquinone + Fumarate (R02164, EC 1.3.5.1). Catalysed by succinate dehydrogenase flavoprotein subunit: FsymDg_0995, FsymDg_1433; succinate dehydrogenase iron-sulfur subunit: FsymDg_0994, FsymDg_1432; succinate dehydrogenase cytochrome b subunit: FsymDg_0997; succinate dehydrogenase membrane anchor subunit: FsymDg_0996.
9) Fumarate <=> (S)-Malate. (S)-Malate <=> Fumarate + H2O (R01082, EC 4.2.1.2). Catalysed by fumarate hydratase, class II: FsymDg_0800.
10) (S)-Malate => Oxaloacetate. (S)-Malate + NAD+ <=> Oxaloacetate + NADH + H+ (R00342, EC 1.1.1.37). Catalysed by malate dehydrogenase: FsymDg_3885. Alternatively: (S)-Malate + Quinone <=> Oxaloacetate + Hydroquinone (R00361, EC 1.1.5.4). Catalysed by malate dehydrogenase (quinone): FsymDg_0282.

## Reaction sequence 4
1) Glycine + Lipoylprotein <=> [Protein]-S8-aminomethyldihydrolipoyllysine + CO2 (R03425, EC 1.4.4.2). Catalysed by glycine cleavage system P protein (glycine dehydrogenase): FsymDg_0696.
2) [Protein]-S8-aminomethyldihydrolipoyllysine + Tetrahydrofolate <=> Dihydrolipoylprotein + 5,10-Methylenetetrahydrofolate + Ammonia (R04125, EC 2.1.2.10). Catalysed by glycine cleavage system T protein (aminomethyltransferase): FsymDg_3216.
3) Dihydrolipoylprotein => Lipoylprotein. Dihydrolipoylprotein + NAD+ <=> Lipoylprotein + NADH + H+ (R03815, EC 1.8.1.4). Catalysed by dihydrolipoyl dehydrogenase: FsymDg_3218.
4) From the substrate of step 2: Glycine + Tetrahydrofolate => Ammonia + 5,10-Methylenetetrahydrofolate. Glycine + Tetrahydrofolate + NAD+ <=> 5,10-Methylenetetrahydrofolate + Ammonia + CO2 + NADH + H+ (R01221, EC 1.4.1.27). Catalysed by glycine cleavage system P protein (glycine dehydrogenase): FsymDg_0696; dihydrolipoyl dehydrogenase: FsymDg_3218; glycine cleavage system T protein (aminomethyltransferase): FsymDg_3216; glycine cleavage system H protein: FsymDg_2175.

## Reaction sequence 5 (genes listed for only part of it)
1) CO2 + D-Ribulose 1,5-bisphosphate => 3-Phospho-D-glycerate. Reaction R00024. No gene is listed for this step.
2) 3-Phospho-D-glycerate <=> 3-Phospho-D-glyceroyl phosphate. Reaction R01512 (FsymDg_1698), as in step 7 of reaction sequence 2.
3) 3-Phospho-D-glyceroyl phosphate <=> D-Glyceraldehyde 3-phosphate. Reaction R01061 (FsymDg_1697), as in step 6 of reaction sequence 2.
4) D-Glyceraldehyde 3-phosphate <=> Glycerone phosphate. Reaction R01015 (FsymDg_1699), as in step 5 of reaction sequence 2.
5) D-Glyceraldehyde 3-phosphate + Glycerone phosphate <=> D-Fructose 1,6-bisphosphate. Reaction R01068 (FsymDg_0609), as in step 4 of reaction sequence 2.
6) D-Fructose 1,6-bisphosphate => D-Fructose 6-phosphate. D-Fructose 1,6-bisphosphate + H2O <=> D-Fructose 6-phosphate + Orthophosphate (R00762, EC 3.1.3.11). Catalysed by fructose-1,6-bisphosphatase II: FsymDg_0803.
7) D-Fructose 6-phosphate + D-Glyceraldehyde 3-phosphate <=> D-Erythrose 4-phosphate + D-Xylulose 5-phosphate. Reaction R01067 (FsymDg_1639, FsymDg_2441), as in step 8 of reaction sequence 1.
8) D-Erythrose 4-phosphate + Glycerone phosphate => Sedoheptulose 1,7-bisphosphate. Sedoheptulose 1,7-bisphosphate <=> Glycerone phosphate + D-Erythrose 4-phosphate (R01829, EC 4.1.2.13). Catalysed by fructose-bisphosphate aldolase, class II: FsymDg_0609.
9) From the product of step 7: D-Erythrose 4-phosphate + D-Fructose 6-phosphate <=> Sedoheptulose 7-phosphate + D-Glyceraldehyde 3-phosphate. Reaction R08575 (FsymDg_1707), as in step 7 of reaction sequence 1.
10) From the product of step 8: Sedoheptulose 1,7-bisphosphate => Sedoheptulose 7-phosphate. Reaction R01845. No gene is listed for this step.
11) Sedoheptulose 7-phosphate + D-Glyceraldehyde 3-phosphate <=> D-Ribose 5-phosphate + D-Xylulose 5-phosphate. Reaction R01641 (FsymDg_1639, FsymDg_2441), as in step 6 of reaction sequence 1.
12) D-Ribose 5-phosphate <=> D-Ribulose 5-phosphate. Reaction R01056 (FsymDg_1500, FsymDg_1902), as in step 5 of reaction sequence 1.
13) From the product of step 11: D-Xylulose 5-phosphate <=> D-Ribulose 5-phosphate. Reaction R01529 (FsymDg_3301), as in step 4 of reaction sequence 1.
14) D-Ribulose 5-phosphate => D-Ribulose 1,5-bisphosphate. Reaction R01523. No gene is listed for this step.

## Reaction sequence 6 (genes listed for only part of it)
1) Acetyl-CoA <=> Pyruvate. 2 Reduced ferredoxin + Acetyl-CoA + CO2 + 2 H+ <=> 2 Oxidized ferredoxin + Pyruvate + CoA (R01196, EC 1.2.7.11). Catalysed by 2-oxoglutarate/2-oxoacid ferredoxin oxidoreductase subunit alpha: FsymDg_2808, FsymDg_3990; 2-oxoglutarate/2-oxoacid ferredoxin oxidoreductase subunit beta: FsymDg_2807, FsymDg_3991.
2) Pyruvate => Phosphoenolpyruvate. ATP + Pyruvate + H2O <=> AMP + Phosphoenolpyruvate + Orthophosphate (R00199, EC 2.7.9.2). Catalysed by pyruvate, water dikinase: FsymDg_0016. Alternatively: ATP + Pyruvate + Orthophosphate <=> AMP + Phosphoenolpyruvate + Diphosphate (R00206, EC 2.7.9.1). Catalysed by pyruvate, orthophosphate dikinase: FsymDg_0020, FsymDg_1637.
3) Phosphoenolpyruvate => Oxaloacetate. Reaction R00345. No gene is listed for this step.
  Alternative to steps 2-3: Pyruvate => Oxaloacetate. ATP + Pyruvate + HCO3- <=> ADP + Orthophosphate + Oxaloacetate (R00344, EC 6.4.1.1). Catalysed by pyruvate carboxylase: FsymDg_2391.
4) Oxaloacetate <=> (S)-Malate. Reaction R00342 (FsymDg_3885), as in step 10 of reaction sequence 3.
5) (S)-Malate <=> Fumarate. Reaction R01082 (FsymDg_0800), as in step 9 of reaction sequence 3.
6) Fumarate <=> Succinate. Reaction R02164 (FsymDg_0995, FsymDg_1433, FsymDg_0994, FsymDg_1432, FsymDg_0997, FsymDg_0996), as in step 8 of reaction sequence 3.
7) Succinate <=> Succinyl-CoA. Reaction R00405 (FsymDg_3893, FsymDg_3894), as in step 7 of reaction sequence 3.
8) Succinyl-CoA <=> 2-Oxoglutarate. Reaction R01197 (FsymDg_2808, FsymDg_3990, FsymDg_2807, FsymDg_3991), as in the alternative to steps 4-5 of reaction sequence 3.
9) 2-Oxoglutarate <=> Isocitrate. Reaction R00267 (FsymDg_1919), as in step 3 of reaction sequence 3.
10) Isocitrate => cis-Aconitate. Reaction R01900 (FsymDg_2171), as in step 2 of reaction sequence 3.
11) cis-Aconitate => Citrate. Reaction R01325 (FsymDg_2171), as in step 2 of reaction sequence 3.
12) Citrate => (3S)-Citryl-CoA. Reaction R01322. No gene is listed for this step.
13) (3S)-Citryl-CoA => Oxaloacetate + Acetyl-CoA. Reaction R00354. No gene is listed for this step.

## Reaction sequence 7 (genes listed for only part of it)
1) Oxaloacetate + Propanoyl-CoA <=> 2-Methylcitrate. Reaction R00931. No gene is listed for this step.
2) 2-Methylcitrate => 2-Methyl-trans-aconitate. Reaction R11263. No gene is listed for this step.
3) 2-Methyl-trans-aconitate => (Z)-But-2-ene-1,2,3-tricarboxylate. Reaction R11264. No gene is listed for this step.
  Alternative to steps 2-3: 2-Methylcitrate => (Z)-But-2-ene-1,2,3-tricarboxylate. 2-Methylcitrate <=> (Z)-But-2-ene-1,2,3-tricarboxylate + H2O (R04424, EC 4.2.1.79). Catalysed by 2-methylcitrate dehydratase: FsymDg_2693.
4) (Z)-But-2-ene-1,2,3-tricarboxylate <=> (2S,3R)-3-Hydroxybutane-1,2,3-tricarboxylate. (2S,3R)-3-Hydroxybutane-1,2,3-tricarboxylate <=> (Z)-But-2-ene-1,2,3-tricarboxylate + H2O (R04425, EC 4.2.1.99). Catalysed by aconitate hydratase A / 2-methylisocitrate dehydratase: FsymDg_2171.
5) (2S,3R)-3-Hydroxybutane-1,2,3-tricarboxylate <=> Succinate. (2S,3R)-3-Hydroxybutane-1,2,3-tricarboxylate <=> Pyruvate + Succinate (R00409, EC 4.1.3.30). Catalysed by methylisocitrate lyase: FsymDg_2692.
6) Succinate <=> Fumarate. Reaction R02164 (FsymDg_0995, FsymDg_1433, FsymDg_0994, FsymDg_1432, FsymDg_0997, FsymDg_0996), as in step 8 of reaction sequence 3.
7) Fumarate <=> (S)-Malate. Reaction R01082 (FsymDg_0800), as in step 9 of reaction sequence 3.
8) (S)-Malate => Oxaloacetate. Reaction R00342 (FsymDg_3885), as in step 10 of reaction sequence 3. Alternatively: Reaction R00361 (FsymDg_0282), as in step 10 of reaction sequence 3.

## Reaction sequence 8 (genes listed for only part of it)
1) Acetyl-CoA + Oxaloacetate <=> Citrate. Reaction R00351 (FsymDg_0251, FsymDg_0253), as in step 1 of reaction sequence 3.
2) Citrate => cis-Aconitate. Reaction R01325 (FsymDg_2171), as in step 2 of reaction sequence 3.
3) cis-Aconitate => Isocitrate. Reaction R01900 (FsymDg_2171), as in step 2 of reaction sequence 3.
4) Isocitrate => Glyoxylate. Reaction R00479. No gene is listed for this step.
5) Acetyl-CoA + Glyoxylate => (S)-Malate. (S)-Malate + CoA <=> Acetyl-CoA + H2O + Glyoxylate (R00472, EC 2.3.3.9). Catalysed by malate synthase: FsymDg_2637. Alternatively: L-Malyl-CoA <=> Acetyl-CoA + Glyoxylate (R00473, EC 4.1.3.24). Catalysed by malyl-CoA/(S)-citramalyl-CoA lyase: FsymDg_0509. Then: L-Malyl-CoA + H2O <=> (S)-Malate + CoA (R10612). No gene is listed for this reaction.
6) (S)-Malate <=> Oxaloacetate. Reaction R00342 (FsymDg_3885), as in step 10 of reaction sequence 3.

## Reaction sequence 9
1) Propanoyl-CoA => (S)-Methylmalonyl-CoA. ATP + Propanoyl-CoA + HCO3- <=> ADP + Orthophosphate + (S)-Methylmalonyl-CoA (R01859, EC 6.4.1.3). Catalysed by acetyl-CoA/propionyl-CoA/long-chain acyl-CoA carboxylase, biotin carboxylase, biotin carboxyl carrier protein: FsymDg_1027; acetyl-CoA/propionyl-CoA carboxylase carboxyl transferase subunit: FsymDg_1954, FsymDg_2633, FsymDg_3572; propionyl-CoA/long-chain acyl-CoA carboxylase carboxyl transferase subunit: FsymDg_1029.
2) (S)-Methylmalonyl-CoA => (R)-Methylmalonyl-CoA. (R)-Methylmalonyl-CoA <=> (S)-Methylmalonyl-CoA (R02765, EC 5.1.99.1). Catalysed by methylmalonyl-CoA/ethylmalonyl-CoA epimerase: FsymDg_1625, FsymDg_3823.
3) (R)-Methylmalonyl-CoA <=> Succinyl-CoA (R00833, EC 5.4.99.2). Catalysed by methylmalonyl-CoA mutase, N-terminal domain: FsymDg_1013.

## Reaction sequence 10 (genes listed for only part of it)
1) 3-Phospho-D-glycerate => 3-Phosphonooxypyruvate. 3-Phospho-D-glycerate + NAD+ <=> 3-Phosphonooxypyruvate + NADH + H+ (R01513, EC 1.1.1.95). Catalysed by D-3-phosphoglycerate dehydrogenase / 2-oxoglutarate reductase: FsymDg_3759.
2) 3-Phosphonooxypyruvate => O-Phospho-L-serine. O-Phospho-L-serine + 2-Oxoglutarate <=> 3-Phosphonooxypyruvate + L-Glutamate (R04173, EC 2.6.1.52). Catalysed by phosphoserine aminotransferase: FsymDg_0252.
3) O-Phospho-L-serine => L-Serine. Reaction R00582. No gene is listed for this step.

## Further reactions
  Acetyl-CoA => Malonyl-CoA. ATP + Acetyl-CoA + HCO3- <=> ADP + Orthophosphate + Malonyl-CoA (R00742, EC 6.4.1.2). Catalysed by acetyl-CoA carboxylase, biotin carboxylase subunit: FsymDg_2772, FsymDg_2891; acetyl-CoA carboxylase biotin carboxyl carrier protein: FsymDg_0970, FsymDg_2340, FsymDg_2773, FsymDg_2892; acetyl-CoA/propionyl-CoA/long-chain acyl-CoA carboxylase, biotin carboxylase, biotin carboxyl carrier protein: FsymDg_1027; acetyl-CoA/propionyl-CoA carboxylase carboxyl transferase subunit: FsymDg_1954, FsymDg_2633, FsymDg_3572.
  3-Hydroxypropionyl-CoA => Propenoyl-CoA. 3-Hydroxypropionyl-CoA <=> Propenoyl-CoA + H2O (R03045, EC 4.2.1.17). Catalysed by 3-hydroxyacyl-CoA dehydrogenase / enoyl-CoA hydratase / 3-hydroxybutyryl-CoA epimerase: FsymDg_2076.
  Propanoyl-CoA <=> L-erythro-3-Methylmalyl-CoA. Propanoyl-CoA + Glyoxylate <=> L-erythro-3-Methylmalyl-CoA (R00934, EC 4.1.3.24). Catalysed by malyl-CoA/(S)-citramalyl-CoA lyase: FsymDg_0509.
  (3S)-Citramalyl-CoA <=> Acetyl-CoA + Pyruvate (R00237, EC 4.1.3.25). Catalysed by malyl-CoA/(S)-citramalyl-CoA lyase: FsymDg_0509.
  Crotonoyl-CoA <=> (S)-3-Hydroxybutanoyl-CoA. (S)-3-Hydroxybutanoyl-CoA <=> Crotonoyl-CoA + H2O (R03026, EC 4.2.1.150, 4.2.1.17). Catalysed by short-chain-enoyl-CoA hydratase: FsymDg_2003; 3-hydroxyacyl-CoA dehydrogenase / enoyl-CoA hydratase / 3-hydroxybutyryl-CoA epimerase: FsymDg_2076.
  (S)-3-Hydroxybutanoyl-CoA <=> Acetoacetyl-CoA. (S)-3-Hydroxybutanoyl-CoA + NAD+ <=> Acetoacetyl-CoA + NADH + H+ (R01975, EC 1.1.1.35). Catalysed by 3-hydroxyacyl-CoA dehydrogenase / enoyl-CoA hydratase / 3-hydroxybutyryl-CoA epimerase: FsymDg_2076.
  Acetoacetyl-CoA <=> Acetyl-CoA. 2 Acetyl-CoA <=> CoA + Acetoacetyl-CoA (R00238, EC 2.3.1.9). Catalysed by acetyl-CoA C-acetyltransferase: FsymDg_2075, FsymDg_3822.
  (2S)-Ethylmalonyl-CoA <=> (2R)-Ethylmalonyl-CoA (R09979, EC 5.1.99.1). Catalysed by methylmalonyl-CoA/ethylmalonyl-CoA epimerase: FsymDg_1625, FsymDg_3823.
  (2R)-Ethylmalonyl-CoA <=> (2S)-Methylsuccinyl-CoA (R09292, EC 5.4.99.63). Catalysed by ethylmalonyl-CoA mutase: FsymDg_3836.
  Hydrogen peroxide => Oxygen. 2 Hydrogen peroxide <=> Oxygen + 2 H2O (R00009, EC 1.11.1.6). Catalysed by catalase: FsymDg_1299.
  Glycine => L-Serine. 5,10-Methylenetetrahydrofolate + Glycine + H2O <=> Tetrahydrofolate + L-Serine (R00945, EC 2.1.2.1). Catalysed by glycine hydroxymethyltransferase: FsymDg_3853.
  (S)-Malate <=> Pyruvate. (S)-Malate + NAD+ <=> Pyruvate + CO2 + NADH + H+ (R00214, EC 1.1.1.38). Catalysed by malate dehydrogenase (oxaloacetate-decarboxylating): FsymDg_0985, FsymDg_1436, FsymDg_3535.
  Acetate <=> Acetyl phosphate. ATP + Acetate <=> ADP + Acetyl phosphate (R00315, EC 2.7.2.1). Catalysed by acetate kinase: FsymDg_3625.
  Acetate => Acetyl-CoA. ATP + Acetate + CoA <=> AMP + Diphosphate + Acetyl-CoA (R00235, EC 6.2.1.1). Catalysed by acetyl-CoA synthetase: FsymDg_2008, FsymDg_2039, FsymDg_3800.
  10-Formyltetrahydrofolate => 5,10-Methenyltetrahydrofolate. 5,10-Methenyltetrahydrofolate + H2O <=> 10-Formyltetrahydrofolate + H+ (R01655, EC 3.5.4.9). Catalysed by methylenetetrahydrofolate dehydrogenase (NADP+) / methenyltetrahydrofolate cyclohydrolase: FsymDg_2381; methenyltetrahydrofolate cyclohydrolase: FsymDg_2380.
  5,10-Methenyltetrahydrofolate => 5,10-Methylenetetrahydrofolate. 5,10-Methylenetetrahydrofolate + NADP+ <=> 5,10-Methenyltetrahydrofolate + NADPH (R01220, EC 1.5.1.5). Catalysed by methylenetetrahydrofolate dehydrogenase (NADP+) / methenyltetrahydrofolate cyclohydrolase: FsymDg_2381.
  5,10-Methylenetetrahydrofolate => 5-Methyltetrahydrofolate. 5-Methyltetrahydrofolate + NAD+ <=> 5,10-Methylenetetrahydrofolate + NADH + H+ (R07168, EC 1.5.1.54). Catalysed by methylenetetrahydrofolate reductase (NADH): FsymDg_3130.
  D-Ribose 5-phosphate <=> 5-Phospho-alpha-D-ribose 1-diphosphate. ATP + D-Ribose 5-phosphate <=> AMP + 5-Phospho-alpha-D-ribose 1-diphosphate (R01049, EC 2.7.6.1). Catalysed by ribose-phosphate pyrophosphokinase: FsymDg_0742.
  Pyruvate => Acetyl-CoA. Pyruvate + CoA + NAD+ <=> Acetyl-CoA + CO2 + NADH + H+ (R00209, EC 1.2.1.104). Catalysed by pyruvate dehydrogenase E1 component: FsymDg_2524; dihydrolipoyl dehydrogenase: FsymDg_3218; pyruvate dehydrogenase E2 component (dihydrolipoyllysine-residue acetyltransferase): FsymDg_3219.
  Crotonoyl-CoA => Butanoyl-CoA. Butanoyl-CoA + NADP+ <=> Crotonoyl-CoA + NADPH + H+ (R09738, EC 1.3.1.86). Catalysed by crotonyl-CoA reductase: FsymDg_3826.
  (S)-3-Hydroxybutanoyl-CoA <=> Acetoacetyl-CoA. (S)-3-Hydroxybutanoyl-CoA + NADP+ <=> Acetoacetyl-CoA + NADPH + H+ (R01976, EC 1.1.1.157). Catalysed by 3-hydroxybutyryl-CoA dehydrogenase: FsymDg_2131, FsymDg_3830.
  2-Oxoglutarate => Succinyl-CoA. 2-Oxoglutarate + CoA + NAD+ <=> Succinyl-CoA + CO2 + NADH + H+ (R08549, EC 1.2.1.105). Catalysed by dihydrolipoyl dehydrogenase: FsymDg_3218; multifunctional 2-oxoglutarate metabolism enzyme: FsymDg_0989.
  alpha-D-Glucose 6-phosphate <=> beta-D-Fructose 6-phosphate (R02740, EC 5.3.1.9). Catalysed by glucose-6-phosphate isomerase: FsymDg_4480.
  L-Serine => Ammonia + Pyruvate. L-Serine <=> Pyruvate + Ammonia (R00220, EC 4.3.1.19). Catalysed by threonine dehydratase: FsymDg_3899.

The pathway described above: Carbon metabolism - Candidatus Protofrankia datiscae
KEGG pathway fsy01200
Class: Pathway map

Carbon metabolism is the most basic aspect of life. This map presents an overall view of central carbon metabolism, where the number of carbons is shown for each compound denoted by a circle, excluding a cofactor (CoA, CoM, THF, or THMPT) that is replaced by an asterisk. The map contains carbon utilization pathways of glycolysis (map00010), pentose phosphate pathway (map00030), and citrate cycle (map00020), and six known carbon fixation pathways (map00710 and map00720) as well as some pathways of methane metabolism (map00680). The six carbon fixation pathways are: (1) reductive pentose phosphate cycle (Calvin cycle) in plants and cyanobacteria that perform oxygenic photosynthesis, (2) reductive citrate cycle in photosynthetic green sulfur bacteria and some chemolithoautotrophs, (3) 3-hydroxypropionate bi-cycle in photosynthetic green nonsulfur bacteria, two variants of 4-hydroxybutyrate pathways in Crenarchaeota called (4) hydroxypropionate-hydroxybutyrate cycle and (5) dicarboxylate-hydroxybutyrate cycle, and (6) reductive acetyl-CoA pathway in methanogenic bacteria.

## Modules complete in this genome
  Citrate cycle, first carbon oxidation, oxaloacetate => 2-oxoglutarate (M00010)
  Citrate cycle, second carbon oxidation, 2-oxoglutarate => oxaloacetate (M00011)
  Glycolysis, core module involving three-carbon compounds (M00002)
  Pentose phosphate pathway (Pentose phosphate cycle) (M00004)
  PRPP biosynthesis, ribose-5P => PRPP (M00005)
  Pentose phosphate pathway, oxidative phase, glucose-6P => ribulose-5P (M00006)
  Glycolysis (Embden-Meyerhof pathway), glucose => pyruvate (M00001)
  Pentose phosphate pathway, non-oxidative phase, fructose-6P => ribose-5P (M00007)
  Citrate cycle (TCA cycle, Krebs cycle) (M00009)
  Glycine cleavage system (M00621)
  Pyruvate oxidation, pyruvate => acetyl-CoA (M00307)
